One subsystem of AGORA2 Acinetobacter lwoffii NCTC 5866, a genome-scale metabolic model of Acinetobacter lwoffii NCTC 5866, version 2.01: 41 reactions and 42 genes.

reaction | equation | compartment | EC | gene rule | PMID
Atrazine: acetone transferase | 2 Atrazine + O2 <=> 2 Acetone + 2 Deisopropylatrazine | cytosol | - | PYW33_RS06880 [WP_004280457.1] | -
Deethylatrazine monooxygenase | 2 Deethylatrazine + O2 <=> 2 Acetone + 2 Deisopropyldeethylatrazine | cytosol | - | PYW33_RS06880 [WP_004280457.1] | -
Deisopropylatrazine monooxygenase | 2 Deisopropylatrazine + O2 <=> 2 Acetaldehyde + 2 Deisopropyldeethylatrazine | cytosol | - | PYW33_RS06880 [WP_004280457.1] | -
Atrazine: Deethylatrazine methyltransferase | 2 Atrazine + O2 <=> 2 Acetaldehyde + 2 Deethylatrazine | cytosol | - | PYW33_RS06880 [WP_004280457.1] | -
fluoroacetaldehyde:L-threonine aldehydetransferase | Fluoroacetaldehyde + L-threonine <=> 4-Fluoro-L-threonine + Acetaldehyde | cytosol | - | argA [WP_004281228.1] | -
alcophosphamide:NAD+ oxidoreductase | Aldophosphamide + H+ + NADH <=> Alcophosphamide + NAD+ | cytosol | - | PYW33_RS15345 [WP_004647735.1] or PYW33_RS15375 [WP_004281840.1] or P800_RS06470 or P800_RS12880 or P800_RS08420 or PYW33_RS03875 [WP_004280629.1] or P800_RS15420 or PYW33_RS15340 [WP_004647737.1] | -
2-carboxybenzaldehyde dehydrogenase | H2O + NAD+ + o-Formylbenzoic acid <=> 2 H+ + NADH + Phthalate | cytosol | - | asd [WP_004647391.1] or P800_RS10800 | -
Cyclohexylamine:oxygen oxidoreductase (deaminating) | Cyclohexylamine + H2O + O2 => Cyclohexanone + Hydrogen peroxide + Ammonium | cytosol | - | WP_004645625.1 or P800_RS07555 | -
(1-Hydroxycyclohexan-1-yl)acetyl-CoA cyclohexanone-lyase | (1-Hydroxycyclohexan-1-yl)acetyl-CoA <=> Acetyl-CoA + Cyclohexanone + H+ | cytosol | - | P800_RS10985 or dmpG [WP_004647363.1] | -
Acetyl-CoA:chloramphenicol O3-acetyltransferase | Acetyl-CoA + Chloramphenicol <=> Chloramphenicol 3-acetate + CoA | cytosol | - | metX [WP_004647421.1] or P800_RS10585 | -
Cyclohexane Reductase (NADH) | Cyclohexane + H+ + NADH + O2 => Cyclohexanol + H2O + NAD+ | cytosol | - | PYW33_RS06880 [WP_004280457.1] | -
4-chlorophenol,NADPH:oxygen oxidoreductase (6-hydroxylating) | H+ + NADPH + O2 + Parachlorophenol => 4-Chlorocatechol + H2O + NADP+ | cytosol | - | P800_RS06625 or P800_RS04820 | -
cis-3-Chloro-2-propene-1-ol:NAD+ oxidoreductase | cis-3-Chloro-2-propene-1-ol + NAD+ <=> cis-3-Chloroallyl aldehyde + H+ + NADH | cytosol | - | PYW33_RS15340 [WP_004647737.1] or PYW33_RS03875 [WP_004280629.1] or P800_RS15420 or P800_RS06470 or P800_RS12880 or P800_RS08420 or PYW33_RS15375 [WP_004281840.1] or PYW33_RS15345 [WP_004647735.1] | -
Dichloromethane chloride-lyase (chloride-hydrolysing) | Dichloromethane + H2O <=> 2 Hydrochloric Acid + formaldehyde | cytosol | - | P800_RS03885 or P800_RS03215 or P800_RS03220 | -
formaldehyde:NAD+ oxidoreductase (mycothiol-formylating) | formaldehyde + Mycothiol + NAD+ <=> H+ + NADH + S-Formylmycothiol | cytosol | - | P800_RS10800 or asd [WP_004647391.1] | -
2,4-dichlorophenol,NADPH:oxygen oxidoreductase(6-hydroxylating) | 2,4-Dichlorophenol + H+ + NADPH + O2 => 3,5-Dichlorocatechol + H2O + NADP+ | cytosol | - | P800_RS06625 or P800_RS04820 | -
5,6-dihydro-5-fluorouracil amidohydrolase | 5,6-Dihydro-5-fluorouracil + H2O <=> alpha-Fluoro-beta-ureidopropionic acid + H+ | cytosol | - | P800_RS12670 | -
5-deoxy-5-fluorocytidine aminohydrolase | 5-Deoxy-5-fluorocytidine + H2O + H+ <=> 5-Deoxy-5-fluorouridine + Ammonium | cytosol | - | P800_RS01530 | -
5-fluorouridine monophosphate:diphosphate phospho-alpha-D-ribosyl-transferase | 5-Fluorouracil + H+ + 5-Phospho-alpha-D-ribose 1-diphosphate <=> 5-Fluorouridine monophosphate + Diphosphate | cytosol | - | P800_RS03070 or purF [WP_004646610.1] | -
ATP:guanidinoethyyl-methyl-phosphate phosphotransferase | ATP + Guanidinoethyl methyl phosphate <=> ADP + H+ + N-Phosphoguanidinoethyl methyl phosphate | cytosol | - | P800_RS12255 or P800_RS00830 or P800_RS01300 | -
Trichloroethanol:NAD+ Oxidoreductase | Chloral Hydrate + H+ + NADH => Trichloroethanol + H2O + NAD+ | cytosol | 1.1.1.1 | PYW33_RS03875 [WP_004280629.1] or P800_RS15420 or PYW33_RS15340 [WP_004647737.1] or PYW33_RS15375 [WP_004281840.1] or PYW33_RS15345 [WP_004647735.1] or P800_RS06470 or P800_RS12880 or P800_RS08420 | -
4-Hydroxymethylsalicylaldehyde: NAD+ Oxidoreductase | 2-Hydroxy-4-hydroxymethyl-benzaldehyde + H2O + NAD+ <=> 4-Hydroxymethylsalicylate + 2 H+ + NADH | cytosol | - | P800_RS10800 or asd [WP_004647391.1] | -
1-Hydroxy-2-naphthaldehyde: NAD+ Oxidoreductase | 1-Hydroxy-2-naphthaldehyde + H2O + NAD+ <=> 1-Hydroxy-2-naphthoate + 2 H+ + NADH | cytosol | - | asd [WP_004647391.1] or P800_RS10800 | -
2-hydroxy-6-oxocyclohexane-1-carbonyl-CoA hydrolase (decyclizing) | 6-Oxo-2-hydroxycyclohexane-1-carboxyl-CoA + H2O <=> 3-Hydroxypimelyl-CoA + H+ | cytosol | - | fghA [WP_000402510.1] or P800_RS14975 or fghA [WP_004646045.1] or P800_RS00140 | -
4-hydroxy-5-phenyltetrahydro-1,3-oxazin-2-one:NAD+ oxidoreductase | 4-Hydroxy-5-phenyltetrahydro-1,3-oxazin-2-one + NAD+ <=> 5-Phenyl-1,3-oxazinane-2,4-dione + H+ + NADH | cytosol | - | PYW33_RS15340 [WP_004647737.1] or PYW33_RS03875 [WP_004280629.1] or P800_RS15420 or P800_RS12880 or P800_RS06470 or P800_RS08420 or PYW33_RS15375 [WP_004281840.1] or PYW33_RS15345 [WP_004647735.1] | -
3-Isopropylbut-3-enoyl-CoA thioesterase | 3-Isopropylbut-3-enoyl-CoA + H2O <=> 3-Isopropylbut-3-enoic acid + CoA + 2 H+ | cytosol | - | P800_RS14975 or fghA [WP_004646045.1] or P800_RS00140 or fghA [WP_000402510.1] | -
2-Ketocyclohexane-1-carboxyl-CoA Hydrolase | 2-Oxocyclohexane-1-carbonyl-CoA + H2O <=> 2 H+ + Pimeloyl-CoA | cytosol | - | fghA [WP_004646045.1] or P800_RS00140 or P800_RS14975 or fghA [WP_000402510.1] | -
ATP:5-methyldeoxycytidine-5-phosphate phosphotransferase | ATP + Deoxy-5-methylcytidylate <=> 5-Methyldeoxycytidine diphosphate + ADP | cytosol | - | pyrH [WP_004646713.1] | -
Methylenediurea aminohydrolase | 2 H2O + 2 H+ + Methylenediurea <=> CO2 + N-(Hydroxymethyl)urea + 2 Ammonium | cytosol | - | P800_RS04675 or alc [WP_004280253.1] | -
Methylenediurea aminohydrolase | H2O + Methylenediurea <=> N-(Carboxyaminomethyl)urea + Ammonium | cytosol | - | P800_RS04675 or alc [WP_004280253.1] | -
3-Methylsalicylaldehyde: NAD+ Oxidoreductase | H2O + 2-Hydroxy-3-methylbenzaldehyde + NAD+ <=> 3-Methylsalicylate + 2 H+ + NADH | cytosol | - | asd [WP_004647391.1] or P800_RS10800 | -
1-Naphthaldehyde: NAD+ Oxidoreductase | 1-Naphthaldehyde + H2O + NAD+ <=> alpha-Naphthoic acid + 2 H+ + NADH | cytosol | - | P800_RS10800 or asd [WP_004647391.1] | -
2-Naphthaldehyde: NAD+ Oxidoreductase | 2-Naphthaldehyde + H2O + NAD+ <=> beta-Naphthoic acid + 2 H+ + NADH | cytosol | - | P800_RS10800 or asd [WP_004647391.1] | -
Penicillin hydrolase | H2O + Penicillin <=> H+ + Penicilloic acid | cytosol | - | P800_RS12670 | -
Pentanamide amidohydrolase | H2O + Pentanamide <=> Valeric Acid + Ammonium | cytosol | - | P800_RS05110 or atzF [WP_004647015.1] | -
Penicillin G Hydrolase | H2O + Penicillin G => Benzylpenicilloic acid + H+ | cytosol | - | P800_RS12670 | -
2-phenyl-1,3-propanediol monocarbamate:NAD+ oxidoreductase | 2-Phenyl-1,3-propanediol monocarbamate + NAD+ <=> 3-Carbamoyl-2-phenylpropionaldehyde + H+ + NADH | cytosol | - | PYW33_RS15345 [WP_004647735.1] or PYW33_RS15375 [WP_004281840.1] or P800_RS12880 or P800_RS06470 or P800_RS08420 or P800_RS15420 or PYW33_RS03875 [WP_004280629.1] or PYW33_RS15340 [WP_004647737.1] | -
trans-3-Chloro-2-propene-1-ol:NAD+ oxidoreductase | NAD+ + trans-3-Chloro-2-propene-1-ol <=> H+ + NADH + trans-3-Chloroallyl aldehyde | cytosol | - | PYW33_RS03875 [WP_004280629.1] or P800_RS15420 or PYW33_RS15340 [WP_004647737.1] or PYW33_RS15345 [WP_004647735.1] or PYW33_RS15375 [WP_004281840.1] or P800_RS12880 or P800_RS06470 or P800_RS08420 | -
toluene, ferredoxin:oxygen oxidoreductase | Hydroxymethylbenzene|Phenylcarbinol|Phenylmethanol|Benzenemethanol|alpha-Hydroxytoluene|Benzyl alcohol + Oxidized ferredoxin + H2O <=> Reduced ferredoxin + O2 + Toluene | cytosol | - | PYW33_RS06880 [WP_004280457.1] | -
6-thioinosine 5-monophosphate:NAD+ oxidoreductase | 6-Thioinosine 5-monophosphate + H2O + NAD+ <=> 6-Thioxanthine 5-monophosphate + H+ + NADH | cytosol | - | guaB [WP_004281332.1] | -
ATP:viomycin O-phosphotransferase | ATP + Viomycin <=> ADP + H+ + O-Phosphoviomycin | cytosol | - | PYW33_RS10900 [WP_034606170.1] or PYW33_RS07795 [WP_004646898.1] or P800_RS04585 | -

Subsystem: Xenobiotics metabolism